Purine and Pyrimidine Biosynthesis in Escherichia coli str. K-12 substr. MG1655
Subsystem of lys_ana (SBRG/MetPath), a genome-scale metabolic model of Escherichia coli str. K-12 substr. MG1655. It holds 25 reactions and 22 genes.

- 5-amino-1-(5-phospho-D-ribosyl)imidazole-4-carboxylate <=> 5-phosphoribosyl-5-carboxyaminoimidazole in the cytosol. Phosphoribosylaminoimidazole carboxylase (mutase rxn) (EC 5.4.99.18), encoded by purE.
- L-Aspartate + Carbamoyl phosphate => N-Carbamoyl-L-aspartate + H+ + Phosphate in the cytosol. Aspartate carbamoyltransferase (EC 2.1.3.2), encoded by (pyrI and pyrB) or pyrB.
- (S)-Dihydroorotate + H2O <=> N-Carbamoyl-L-aspartate + H+ in the cytosol. Dihydroorotase (EC 3.5.2.3), encoded by pyrC.
- ATP + L-Glutamine + H2O + UTP => ADP + CTP + L-Glutamate + 2 H+ + Phosphate in the cytosol. CTP synthase (glutamine) (EC 6.3.4.2), encoded by pyrG.
- (S)-Dihydroorotate + Ubiquinone-8 => Orotate + Ubiquinol-8 in the cytosol. Dihydoorotic acid dehydrogenase (quinone8), encoded by pyrD.
- Orotidine 5'-phosphate + Diphosphate <=> Orotate + 5-Phospho-alpha-D-ribose 1-diphosphate in the cytosol. Orotate phosphoribosyltransferase (EC 2.4.2.10), encoded by pyrE.
- L-Glutamine + H2O + 5-Phospho-alpha-D-ribose 1-diphosphate => L-Glutamate + Diphosphate + 5-Phospho-beta-D-ribosylamine in the cytosol. Glutamine phosphoribosyldiphosphate amidotransferase (EC 2.4.2.14), encoded by purF.
- ATP + Glycine + 5-Phospho-beta-D-ribosylamine <=> ADP + N1-(5-Phospho-D-ribosyl)glycinamide + H+ + Phosphate in the cytosol. Phosphoribosylglycinamide synthase (EC 6.3.4.13), encoded by purD.
- 10-Formyltetrahydrofolate + N1-(5-Phospho-D-ribosyl)glycinamide <=> N2-Formyl-N1-(5-phospho-D-ribosyl)glycinamide + H+ + 5,6,7,8-Tetrahydrofolate in the cytosol. Phosphoribosylglycinamide formyltransferase (EC 2.1.2.2), encoded by purN.
- ATP + N2-Formyl-N1-(5-phospho-D-ribosyl)glycinamide + L-Glutamine + H2O => ADP + 2-(Formamido)-N1-(5-phospho-D-ribosyl)acetamidine + L-Glutamate + H+ + Phosphate in the cytosol. Phosphoribosylformylglycinamidine synthase (EC 6.3.5.3), encoded by purL.
- ATP + 2-(Formamido)-N1-(5-phospho-D-ribosyl)acetamidine => ADP + 5-amino-1-(5-phospho-D-ribosyl)imidazole + 2 H+ + Phosphate in the cytosol. Phosphoribosylaminoimidazole synthase (EC 6.3.3.1), encoded by purM.
- 5-amino-1-(5-phospho-D-ribosyl)imidazole + ATP + Bicarbonate => 5-phosphoribosyl-5-carboxyaminoimidazole + ADP + H+ + Phosphate in the cytosol. Phosphoribosylaminoimidazole carboxylase (EC 6.3.4.18), encoded by purK.
- 10-Formyltetrahydrofolate + 5-Amino-1-(5-Phospho-D-ribosyl)imidazole-4-carboxamide <=> 5-Formamido-1-(5-phospho-D-ribosyl)imidazole-4-carboxamide + 5,6,7,8-Tetrahydrofolate in the cytosol. Phosphoribosylaminoimidazolecarboxamide formyltransferase (EC 2.1.2.3), encoded by purH.
- H2O + IMP <=> 5-Formamido-1-(5-phospho-D-ribosyl)imidazole-4-carboxamide in the cytosol. IMP cyclohydrolase (EC 2.1.2.3, 3.5.4.10), encoded by purH.
- ATP + Formate + N1-(5-Phospho-D-ribosyl)glycinamide => ADP + N2-Formyl-N1-(5-phospho-D-ribosyl)glycinamide + H+ + Phosphate in the cytosol. GAR transformylase-T (EC 2.1.2, 2.1.2.-), encoded by purT.
- (S)-Dihydroorotate + Menaquinone 8 => Menaquinol 8 + Orotate in the cytosol. Dihydroorotic acid (menaquinone-8), encoded by pyrD.
- H+ + Orotidine 5'-phosphate => CO2 + UMP in the cytosol. Orotidine-5'-phosphate decarboxylase (EC 4.1.1.23), encoded by pyrF.
- 5-amino-1-(5-phospho-D-ribosyl)imidazole-4-carboxylate + L-Aspartate + ATP => (S)-2-[5-Amino-1-(5-phospho-D-ribosyl)imidazole-4-carboxamido]succinate + ADP + H+ + Phosphate in the cytosol. Phosphoribosylaminoimidazolesuccinocarboxamide synthase (EC 6.3.2.6), encoded by purC.
- (S)-2-[5-Amino-1-(5-phospho-D-ribosyl)imidazole-4-carboxamido]succinate <=> 5-Amino-1-(5-Phospho-D-ribosyl)imidazole-4-carboxamide + Fumarate in the cytosol. Adenylosuccinate lyase (EC 4.3.2.2), encoded by purB.
- N6-(1,2-Dicarboxyethyl)-AMP <=> AMP + Fumarate in the cytosol. Adenylsuccinate lyase (EC 4.3.2.2), encoded by purB.
- (S)-Dihydroorotate + Fumarate => Orotate + Succinate in the cytosol. Fumarate dependent DHORD (EC 1.3.98.1), no gene assigned.
- L-Aspartate + GTP + IMP => N6-(1,2-Dicarboxyethyl)-AMP + GDP + 2 H+ + Phosphate in the cytosol. Adenylosuccinate synthase (EC 6.3.4.4), encoded by purA.
- GMP + 2 H+ + NADPH => IMP + NADP+ + Ammonium in the cytosol. GMP reductase (EC 1.7.1.7), encoded by guaC.
- H2O + IMP + NAD+ => H+ + NADH + Xanthosine 5'-phosphate in the cytosol. IMP dehydrogenase (EC 1.1.1.205), encoded by guaB.
- ATP + L-Glutamine + H2O + Xanthosine 5'-phosphate => AMP + L-Glutamate + GMP + 2 H+ + Diphosphate in the cytosol. GMP synthase (EC 6.3.5.2), encoded by guaA.